Lactobacillus plantarum strain Kanjika2007 (Tjmoutinho/Lactobacillus): Galactose metabolism
Organism: Lactiplantibacillus plantarum
15 reactions and 19 genes.
The model file names no subsystems; reactions are grouped by the subsystem or pathway that their identifiers have in BiGG, VMH, KEGG or MetaCyc, so a group may be only a fragment of its pathway.

1. UDPglucose 4-epimerase, EC 5.1.3.2
   UDP-glucose <=> UDP-galactose  (cytosol)
   Genes: 1590_._307_._peg_._1684 or 1590_._307_._peg_._2447 or 1590_._307_._peg_._868

2. UTP:alpha-D-galactose-1-phosphate uridylyltransferase, EC 2.7.7.10
   UTP + D-Galactose 1-phosphate <=> PPi + UDP-galactose  (cytosol)
   Genes: 1590_._307_._peg_._1685 or 1590_._307_._peg_._503

3. D-Galactose 6-phosphate ketol-isomerase, EC 5.3.1.26
   6-Phospho-D-galactose <=> D-Tagatose 6-phosphate  (cytosol)
   Genes: 1590_._307_._peg_._1617

4. UTP:D-Tagatose 6-phosphate 1-phosphotransferase, EC 2.7.1.11
   UTP + D-Tagatose 6-phosphate <=> UDP + H+ + D-Tagatose 1,6-biphosphate  (cytosol)
   Genes: 1590_._307_._peg_._2013 or 1590_._307_._peg_._21

5. CTP:D-Tagatose 6-phosphate 1-phosphotransferase, EC 2.7.1.11
   CTP + D-Tagatose 6-phosphate <=> H+ + CDP + D-Tagatose 1,6-biphosphate  (cytosol)
   Genes: 1590_._307_._peg_._2013 or 1590_._307_._peg_._21

6. ATP:D-tagatose-6-phosphate 1-phosphotransferase, EC 2.7.1.11, 2.7.1.144, 2.7.1.56
   ATP + D-Tagatose 6-phosphate <=> ADP + H+ + D-Tagatose 1,6-biphosphate  (cytosol)
   Genes: 1590_._307_._peg_._859 or 1590_._307_._peg_._581 or (1590_._307_._peg_._2013 or 1590_._307_._peg_._21) or 1590_._307_._peg_._1683

7. ITP:D-Tagatose 6-phosphate 1-phosphotransferase, EC 2.7.1.11
   ITP + D-Tagatose 6-phosphate <=> H+ + IDP + D-Tagatose 1,6-biphosphate  (cytosol)
   Genes: 1590_._307_._peg_._2013 or 1590_._307_._peg_._21

8. Galactitol-1-phosphate:NAD oxidoreductase, EC 1.1.1.-, 1.1.1.251
   NAD + Galactitol 1-phosphate <=> NADH + H+ + D-Tagatose 6-phosphate  (cytosol)
   Genes: 1590_._307_._peg_._1625 or 1590_._307_._peg_._1625

9. a-galactosidase (stachyose), EC 3.2.1.22
   H2O + Stachyose => Galactose + Melitose  (cytosol)
   Genes: 1590_._307_._peg_._1375 or 1590_._307_._peg_._1680

10. melibiose galactohydrolase, EC 3.2.1.22
   H2O + Melibiose <=> D-Glucose + Galactose  (cytosol)
   Genes: 1590_._307_._peg_._1375 or 1590_._307_._peg_._1680

11. ATP:D-galactose 1-phosphotransferase, EC 2.7.1.6
   ATP + Galactose <=> ADP + H+ + D-Galactose 1-phosphate  (cytosol)
   Genes: 1590_._307_._peg_._1683

12. Raffinose galactohydrolase, EC 3.2.1.22
   H2O + Melitose => Sucrose + Galactose  (cytosol)
   Genes: 1590_._307_._peg_._1375 or 1590_._307_._peg_._1680

13. sucrose glucohydrolase, EC 3.2.1.10, 3.2.1.20, 3.2.1.48
   H2O + Sucrose => D-Glucose + D-Fructose  (cytosol)
   Genes: (1590_._307_._peg_._1368 or 1590_._307_._peg_._1371 or 1590_._307_._peg_._1386) or 1590_._307_._peg_._1583

14. 2-dehydro-3-deoxy-D-galactonate-6-phosphate D-glyceraldehyde-3-phosphate-lyase (pyruvate-forming), EC 4.1.2.21, 4.1.2.55
   2-Dehydro-3-deoxy-D-galactonate 6-phosphate <=> Pyruvate + Glyceraldehyde3-phosphate  (cytosol)
   Genes: 1590_._307_._peg_._2820

15. rxn03838, EC 3.2.1.22
   H2O + Manninotriose => Galactose + Melibiose  (cytosol)
   Genes: 1590_._307_._peg_._1375 or 1590_._307_._peg_._1680

Genes: 1590_._307_._peg_._2013, 1590_._307_._peg_._21, 1590_._307_._peg_._859, 1590_._307_._peg_._581, 1590_._307_._peg_._1683, 1590_._307_._peg_._1684, 1590_._307_._peg_._2447, 1590_._307_._peg_._868, 1590_._307_._peg_._1368, 1590_._307_._peg_._1371, 1590_._307_._peg_._1386, 1590_._307_._peg_._1583, 1590_._307_._peg_._1617, 1590_._307_._peg_._1375, 1590_._307_._peg_._1680, 1590_._307_._peg_._1625, 1590_._307_._peg_._1685, 1590_._307_._peg_._503, 1590_._307_._peg_._2820